Benzoate degradation in Lactobacillus jensenii
Subsystem of Lactobacillus jensenii 269-3 (Tjmoutinho/Lactobacillus), a genome-scale metabolic model of Lactobacillus jensenii. It holds 3 reactions and 2 genes.
The model file names no subsystems; reactions are grouped by the subsystem or pathway that their identifiers have in BiGG, VMH, KEGG or MetaCyc, so a group may be only a fragment of its pathway.

- NADP + (S)-3-Hydroxybutyryl-CoA ⇌ NADPH + H+ + Acetoacetyl-CoA in the cytosol. (S)-3-Hydroxybutanoyl-CoA:NADP+ oxidoreductase (EC 1.1.1.157), encoded by 596325_._3_._peg_._226 or 596325_._3_._peg_._226.
- H+ + 4-Carboxymuconolactone → CO2 + 3-oxoadipate-enol-lactone in the cytosol. 4-Carboxymuconolactone carboxy-lyase (EC 4.1.1.44), encoded by 596325_._3_._peg_._879.
- H2O + NADP + CO2 + Quinol → NADPH + O2 + 2 H+ + 4-Hydroxybenzoate in the cytosol. 4-hydroxybenzoate,NADPH:oxygen oxidoreductase (1-hydroxylating, decarboxylating) (EC 1.14.13.64), no gene assigned.

Genes: 596325_._3_._peg_._226, 596325_._3_._peg_._879